Biosynthesis of secondary metabolites - Streptomyces sp. TN58 (part 2 of 3)
KEGG pathway sttn01110
Organism: Streptomyces sp. TN58 (Prokaryotes > Bacteria > Actinomycetota > Streptomyces)
Projected from a reference pathway through KEGG orthologs, so not all of it need apply to this organism.

Tryptophan biosynthesis, chorismate => tryptophan (module M00023, partly present):
3. N-(5-Phospho-D-ribosyl)anthranilate <=> 1-(2-Carboxyphenylamino)-1-deoxy-D-ribulose 5-phosphate (R03509, EC 5.3.1.24). Catalysed by phosphoribosylanthranilate isomerase: BSL84_15005; phosphoribosyl isomerase A: BSL84_08955.
4. 1-(2-Carboxyphenylamino)-1-deoxy-D-ribulose 5-phosphate <=> Indoleglycerol phosphate. 1-(2-Carboxyphenylamino)-1-deoxy-D-ribulose 5-phosphate <=> Indoleglycerol phosphate + CO2 + H2O (R03508, EC 4.1.1.48). Catalysed by indole-3-glycerol phosphate synthase: BSL84_08910.
5. Indoleglycerol phosphate <=> L-Tryptophan. L-Serine + Indoleglycerol phosphate <=> L-Tryptophan + D-Glyceraldehyde 3-phosphate + H2O (R02722, EC 4.2.1.20). Catalysed by tryptophan synthase alpha chain: BSL84_08895; tryptophan synthase beta chain: BSL84_08900.

Glyoxylate cycle (module M00012, partly present):
1. Acetyl-CoA + Oxaloacetate <=> Citrate. Citrate + CoA <=> Acetyl-CoA + H2O + Oxaloacetate (R00351, EC 2.3.3.1). Catalysed by citrate synthase: BSL84_11830, BSL84_14635, BSL84_25095, BSL84_25100.
2. Citrate <=> cis-Aconitate. Citrate <=> cis-Aconitate + H2O (R01325, EC 4.2.1.3). Catalysed by aconitate hydratase A / 2-methylisocitrate dehydratase: BSL84_26055.
3. cis-Aconitate <=> Isocitrate. Isocitrate <=> cis-Aconitate + H2O (R01900, EC 4.2.1.3). Catalysed by aconitate hydratase A / 2-methylisocitrate dehydratase: BSL84_26055.
4. Isocitrate <=> Glyoxylate. Reaction R00479. No gene is listed for this step.
5. Acetyl-CoA + Glyoxylate <=> (S)-Malate. (S)-Malate + CoA <=> Acetyl-CoA + H2O + Glyoxylate (R00472, EC 2.3.3.9). Catalysed by malate synthase: BSL84_27075.
6. (S)-Malate <=> Oxaloacetate. (S)-Malate + NAD+ <=> Oxaloacetate + NADH + H+ (R00342, EC 1.1.1.37). Catalysed by malate dehydrogenase: BSL84_20495.

Trehalose biosynthesis, D-glucose-1P => trehalose (module M00565, partly present):
1. D-Glucose 1-phosphate <=> ADP-glucose. Reaction R00948. No gene is listed for this step.
2. ADP-glucose <=> Amylose. Reaction R02421. No gene is listed for this step.
3. Amylose <=> Starch (R02110, EC 2.4.1.18). Catalysed by 1,4-alpha-glucan branching enzyme: BSL84_23240.
4. Starch <=> Maltodextrin. Starch + n H2O <=> (n+1) Maltodextrin (R11261, EC 3.2.1.68). Catalysed by isoamylase: BSL84_06030, BSL84_23345, BSL84_26395.
5. Maltodextrin <=> 1-alpha-D-[(1->4)-alpha-D-Glucosyl](n-1)-alpha-D-glucopyranoside (R01824, EC 5.4.99.15). Catalysed by (1->4)-alpha-D-glucan 1-alpha-D-glucosylmutase: BSL84_26385.
6. 1-alpha-D-[(1->4)-alpha-D-Glucosyl](n-1)-alpha-D-glucopyranoside <=> alpha,alpha-Trehalose. 1-alpha-D-[(1->4)-alpha-D-Glucosyl](n-1)-alpha-D-glucopyranoside + H2O <=> alpha,alpha-Trehalose + Maltodextrin (R11256, EC 3.2.1.141). Catalysed by maltooligosyltrehalose trehalohydrolase: BSL84_26340.

Phenylalanine biosynthesis, chorismate => phenylpyruvate => phenylalanine (module M00024, partly present):
1. Chorismate <=> Prephenate (R01715, EC 5.4.99.5). Catalysed by chorismate mutase: BSL84_08670; chorismate mutase: BSL84_20335.
2. Prephenate <=> Phenylpyruvate. Prephenate <=> Phenylpyruvate + H2O + CO2 (R01373, EC 4.2.1.51). Catalysed by prephenate dehydratase: BSL84_18255.
3. Phenylpyruvate <=> L-Phenylalanine. L-Phenylalanine + 2-Oxoglutarate <=> Phenylpyruvate + L-Glutamate (R00694, EC 2.6.1.1, 2.6.1.9). Catalysed by aspartate aminotransferase: BSL84_19810; aspartate aminotransferase: BSL84_27775; histidinol-phosphate aminotransferase: BSL84_08110, BSL84_08970, BSL84_18140, BSL84_25420.

Ergothioneine biosynthesis, bacteria, histidine => ergothioneine (module M01062, partly present):
1. L-Glutamate + L-Cysteine => gamma-L-Glutamyl-L-cysteine. ATP + L-Glutamate + L-Cysteine <=> ADP + Orthophosphate + gamma-L-Glutamyl-L-cysteine (R00894, EC 6.3.2.2). Catalysed by glutamate---cysteine ligase: BSL84_29580.
2. New starting compound: L-Histidine => Hercynine. L-Histidine + 3 S-Adenosyl-L-methionine + H+ <=> Hercynine + 3 S-Adenosyl-L-homocysteine (R01169, EC 2.1.1.44). Catalysed by L-histidine Nalpha-methyltransferase: BSL84_29565.
3. gamma-L-Glutamyl-L-cysteine + Hercynine => gamma-L-Glutamyl-S-(hercyn-2-yl)-L-cysteine S-oxide. Hercynine + gamma-L-Glutamyl-L-cysteine + Oxygen <=> gamma-L-Glutamyl-S-(hercyn-2-yl)-L-cysteine S-oxide + H2O (R11013, EC 1.14.99.50). Catalysed by gamma-glutamyl hercynylcysteine S-oxide synthase: BSL84_29575.
4. gamma-L-Glutamyl-S-(hercyn-2-yl)-L-cysteine S-oxide => S-(Hercyn-2-yl)-L-cysteine S-oxide. gamma-L-Glutamyl-S-(hercyn-2-yl)-L-cysteine S-oxide + H2O <=> S-(Hercyn-2-yl)-L-cysteine S-oxide + L-Glutamate (R11021, EC 3.5.1.118). Catalysed by gamma-glutamyl hercynylcysteine S-oxide hydrolase: BSL84_29570.
5. S-(Hercyn-2-yl)-L-cysteine S-oxide => Ergothioneine. Reaction R11023. No gene is listed for this step.

dTDP-D-desosamine biosynthesis (module M00797, partly present):
1. dTDP-4-oxo-6-deoxy-D-glucose <=> dTDP-4-amino-4,6-dideoxy-D-glucose. Reaction R02773. No gene is listed for this step.
2. dTDP-4-amino-4,6-dideoxy-D-glucose <=> dTDP-3-oxo-4,6-dideoxy-D-glucose. Reaction R08583. No gene is listed for this step.
3. dTDP-3-oxo-4,6-dideoxy-D-glucose <=> dTDP-3-amino-3,4,6-trideoxy-D-glucose. dTDP-3-oxo-4,6-dideoxy-D-glucose + L-Glutamate <=> dTDP-3-amino-3,4,6-trideoxy-D-glucose + 2-Oxoglutarate (R06426, EC 2.6.1.106). Catalysed by dTDP-3-amino-2,3,6-trideoxy-4-keto-D-glucose/dTDP-3-amino-3,4,6-trideoxy-alpha-D-glucose/dTDP-2,6-dideoxy-D-kanosamine transaminase: BSL84_24970.
4. dTDP-3-amino-3,4,6-trideoxy-D-glucose <=> dTDP-D-desosamine. dTDP-3-amino-3,4,6-trideoxy-D-glucose + 2 S-Adenosyl-L-methionine <=> dTDP-D-desosamine + 2 S-Adenosyl-L-homocysteine (R06427, EC 2.1.1.234). Catalysed by dTDP-3-amino-2,3,6-trideoxy-4-keto-D-glucose/dTDP-3-amino-3,4,6-trideoxy-alpha-D-glucopyranose N,N-dimethyltransferase: BSL84_24965.

Zeaxanthin biosynthesis, lycopene => beta-carotene => zeaxanthin (module M01045, partly present):
1. Lycopene <=> gamma-Carotene (R05341, EC 5.5.1.19). Catalysed by lycopene beta-cyclase: BSL84_01315.
2. gamma-Carotene <=> beta-Carotene (R03824, EC 5.5.1.19). Catalysed by lycopene beta-cyclase: BSL84_01315.
3. beta-Carotene <=> beta-Cryptoxanthin. Reaction R07558. No gene is listed for this step.
4. beta-Cryptoxanthin <=> Zeaxanthin. Reaction R07559. No gene is listed for this step.

Further reactions:
- 3-Oxo-OPC8-CoA <=> OPC6-CoA. OPC6-CoA + Acetyl-CoA <=> CoA + 3-Oxo-OPC8-CoA (R07891, EC 2.3.1.16). Catalysed by acetyl-CoA acyltransferase: BSL84_10245, BSL84_26120.
- 3-Oxo-OPC6-CoA <=> OPC4-CoA. OPC4-CoA + Acetyl-CoA <=> CoA + 3-Oxo-OPC6-CoA (R07895, EC 2.3.1.16). Catalysed by acetyl-CoA acyltransferase: BSL84_10245, BSL84_26120.
- 3-Oxo-OPC4-CoA <=> (+)-7-Isojasmonic acid CoA. (+)-7-Isojasmonic acid CoA + Acetyl-CoA <=> CoA + 3-Oxo-OPC4-CoA (R07899, EC 2.3.1.16). Catalysed by acetyl-CoA acyltransferase: BSL84_10245, BSL84_26120.
- Acetyl-CoA <=> Acetoacetyl-CoA. 2 Acetyl-CoA <=> CoA + Acetoacetyl-CoA (R00238, EC 2.3.1.16, 2.3.1.9). Catalysed by acetyl-CoA C-acetyltransferase: BSL84_03225, BSL84_08740, BSL84_10400, BSL84_13275, BSL84_23090, BSL84_28310; acetyl-CoA acyltransferase: BSL84_10245, BSL84_26120.
- trans-Anhydromevalonate 5-phosphate <=> Isopentenyl phosphate. trans-Anhydromevalonate 5-phosphate <=> Isopentenyl phosphate + CO2 (R12895, EC 4.1.1.126). Catalysed by flavin prenyltransferase: BSL84_19355.
- Chorismate <=> 2-Amino-2-deoxyisochorismate. 2-Amino-2-deoxyisochorismate + L-Glutamate <=> Chorismate + L-Glutamine (R08956, EC 2.6.1.86). Catalysed by 2-amino-4-deoxychorismate synthase: BSL84_09305.
- 2-Phosphoglycolate <=> Glycolate. 2-Phosphoglycolate + H2O <=> Glycolate + Orthophosphate (R01334, EC 3.1.3.18). Catalysed by phosphoglycolate phosphatase: BSL84_14835.
- Glycolate + Oxygen <=> Glyoxylate + Hydrogen peroxide (R00475, EC 1.1.3.15). Catalysed by glycolate dehydrogenase FAD-linked subunit: BSL84_12535.
- Hydrogen peroxide <=> Oxygen. 2 Hydrogen peroxide <=> Oxygen + 2 H2O (R00009, EC 1.11.1.6). Catalysed by catalase: BSL84_00665, BSL84_22225, BSL84_27000, BSL84_33835.
- Glycine <=> L-Serine. 5,10-Methylenetetrahydrofolate + Glycine + H2O <=> Tetrahydrofolate + L-Serine (R00945, EC 2.1.2.1). Catalysed by glycine hydroxymethyltransferase: glyA (BSL84_04045), glyA (BSL84_20545), BSL84_22935, BSL84_23425.
- Glycine <=> Ammonia. Glycine + Tetrahydrofolate + NAD+ <=> 5,10-Methylenetetrahydrofolate + Ammonia + CO2 + NADH + H+ (R01221, EC 1.4.1.27). Catalysed by glycine cleavage system P protein (glycine dehydrogenase): BSL84_05470; dihydrolipoyl dehydrogenase: BSL84_09605, BSL84_26360; glycine cleavage system T protein (aminomethyltransferase): BSL84_23435; glycine cleavage system H protein: BSL84_23430.
- Demethylmenaquinol <=> Menaquinol. Demethylmenaquinol + S-Adenosyl-L-methionine <=> Menaquinol + S-Adenosyl-L-homocysteine (R09736, EC 2.1.1.163). Catalysed by demethylmenaquinone methyltransferase / 2-methoxy-6-polyprenyl-1,4-benzoquinol methylase: BSL84_19475.
- 4-Hydroxybenzoate + all-trans-Polyprenyl diphosphate <=> 4-Hydroxy-3-polyprenylbenzoate. all-trans-Polyprenyl diphosphate + 4-Hydroxybenzoate <=> 4-Hydroxy-3-polyprenylbenzoate + Diphosphate (R05000, EC 2.5.1.39). Catalysed by 4-hydroxybenzoate polyprenyltransferase: ubiA (BSL84_19340).
- 4-Hydroxy-3-polyprenylbenzoate <=> 2-Polyprenylphenol. 2-Polyprenylphenol + CO2 <=> 4-Hydroxy-3-polyprenylbenzoate (R04985, EC 4.1.1.98). Catalysed by 4-hydroxy-3-polyprenylbenzoate decarboxylase: BSL84_19330; flavin prenyltransferase: BSL84_19355.
- 2-Methoxy-6-all-trans-polyprenyl-1,4-benzoquinol <=> 5-Methoxy-2-methyl-3-(all-trans-polyprenyl)benzene-1,4-diol. S-Adenosyl-L-methionine + 2-Methoxy-6-all-trans-polyprenyl-1,4-benzoquinol <=> S-Adenosyl-L-homocysteine + 5-Methoxy-2-methyl-3-(all-trans-polyprenyl)benzene-1,4-diol (R09737, EC 2.1.1.201). Catalysed by demethylmenaquinone methyltransferase / 2-methoxy-6-polyprenyl-1,4-benzoquinol methylase: BSL84_19475.
- Pretetramid <=> 6-Methylpretetramide. S-Adenosyl-L-methionine + Pretetramid <=> S-Adenosyl-L-homocysteine + 6-Methylpretetramide (R09189, EC 2.1.1.-). Catalysed by C-methyltransferase: BSL84_04710.
- D-Fructose 6-phosphate <=> D-Mannose 6-phosphate. D-Mannose 6-phosphate <=> D-Fructose 6-phosphate (R00772, EC 5.3.1.8). Catalysed by mannose-6-phosphate isomerase: BSL84_12960.
- D-Mannose 6-phosphate <=> D-Mannose 1-phosphate (R01818, EC 5.4.2.8). Catalysed by phosphomannomutase: BSL84_12975, BSL84_20825; mannose-1-phosphate guanylyltransferase / phosphomannomutase: BSL84_05520.
- D-Mannose 1-phosphate <=> GDP-mannose. GTP + D-Mannose 1-phosphate <=> Diphosphate + GDP-mannose (R00885, EC 2.7.7.13). Catalysed by mannose-1-phosphate guanylyltransferase: BSL84_13070; mannose-1-phosphate guanylyltransferase / phosphomannomutase: BSL84_05520.
- Isopenicillin N <=> Penicillin N (R04147, EC 5.1.1.17). Catalysed by isopenicillin-N epimerase: BSL84_28655.
- Anthranilate <=> Anthraniloyl-CoA. ATP + Anthranilate + CoA <=> AMP + Diphosphate + Anthraniloyl-CoA (R00982, EC 6.2.1.32). Catalysed by 2-aminobenzoate-CoA ligase: BSL84_25775.
- Anthraniloyl-CoA <=> 2-Methylquinolin-4-ol. Anthraniloyl-CoA + 2 Malonyl-CoA <=> 2-Methylquinolin-4-ol + 3 CO2 + 3 CoA (R12049, EC 2.3.1.-). Catalysed by acyl carrier protein: BSL84_04750, BSL84_10650, BSL84_14045, BSL84_20895, BSL84_28860.
- Indoleglycerol phosphate <=> Indole. Indoleglycerol phosphate <=> Indole + D-Glyceraldehyde 3-phosphate (R02340, EC 4.2.1.20). Catalysed by tryptophan synthase alpha chain: BSL84_08895; tryptophan synthase beta chain: BSL84_08900.
- L-Methionine <=> S-Adenosyl-L-methionine. Orthophosphate + Diphosphate + S-Adenosyl-L-methionine <=> ATP + L-Methionine + H2O (R00177, EC 2.5.1.6). Catalysed by S-adenosylmethionine synthetase: BSL84_06190, BSL84_16375.
- L-4-Hydroxyphenylglycine + L-Arginine + L-Serine <=> Nocardicin G. 5 ATP + 3 L-4-Hydroxyphenylglycine + L-Arginine + L-Serine + H2O <=> 5 AMP + 5 Diphosphate + Nocardicin G + L-4-Hydroxyphenylglycyl-L-arginine (R10880). Catalysed by MbtH protein: BSL84_27600, BSL84_31170.
- Phosphoenolpyruvate <=> 3-Phosphonopyruvate (R00661, EC 5.4.2.9). Catalysed by phosphoenolpyruvate phosphomutase: BSL84_13975.
- 3-Phosphonopyruvate <=> Phosphonoacetaldehyde. 3-Phosphonopyruvate <=> Phosphonoacetaldehyde + CO2 (R04053, EC 4.1.1.82). Catalysed by phosphonopyruvate decarboxylase: BSL84_13970.
- 3,4-Dihydro-7-hydroxy-2-methylene-3-oxo-2H-1,4-benzoxazine-5-carboxylate <=> 3,4-Dihydro-7-methoxy-2-methylene-3-oxo-2H-1,4-benzoxazine-5-carboxylic acid (R11364, EC 2.1.1.-). Catalysed by O-methyltransferase: BSL84_16275.
- (S)-Hemiketal <=> (S)-DNPA. (S)-Hemiketal <=> (S)-DNPA + H2O (R09308, EC 4.2.1.-). Catalysed by actinorhodin biosynthesis protein ActVIA: BSL84_25000.
- dTDP-3-methyl-4-oxo-2,6-dideoxy-D-glucose <=> dTDP-3-methyl-4-oxo-2,6-dideoxy-L-allose (R08934, EC 5.1.3.-). Catalysed by 5-epimerase: BSL84_24960.
- dTDP-4-oxo-2,6-dideoxy-D-allose <=> dTDP-4-oxo-2,6-dideoxy-L-mannose (R06433, EC 5.1.3.-). Catalysed by 5-epimerase: BSL84_24960.
- dTDP-3-oxo-2,6-dideoxy-D-glucose <=> dTDP-2,6-dideoxy-D-kanosamine (R08928). Catalysed by dTDP-3-amino-2,3,6-trideoxy-4-keto-D-glucose/dTDP-3-amino-3,4,6-trideoxy-alpha-D-glucose/dTDP-2,6-dideoxy-D-kanosamine transaminase: BSL84_24970.
- delta-Carotene <=> alpha-Carotene (R06962, EC 5.5.1.19). Catalysed by lycopene beta-cyclase: BSL84_01315.
- Fe-coproporphyrin III <=> Heme. Fe-coproporphyrin III + 2 Hydrogen peroxide <=> Heme + 2 CO2 + 4 H2O (R11522, EC 1.3.98.5). Catalysed by hydrogen peroxide-dependent heme synthase: BSL84_26165.
- L-Arogenate <=> L-Phenylalanine. L-Arogenate <=> L-Phenylalanine + H2O + CO2 (R00691, EC 4.2.1.51). Catalysed by prephenate dehydratase: BSL84_18255.
- O-Acetyl-L-serine + Hydrogen sulfide <=> L-Cysteine. O-Acetyl-L-serine + Hydrogen sulfide <=> L-Cysteine + Acetate (R00897, EC 2.5.1.47). Catalysed by cysteine synthase: BSL84_03765.
- Cadaverine => N-Hydroxycadaverine. Cadaverine + FADH2 + Oxygen <=> N-Hydroxycadaverine + FAD + H2O (R13598, EC 1.14.13.-). Catalysed by putrescine/cadaverine/1,3-diaminopropane N-hydroxylase: BSL84_08655, BSL84_11945.
- trans,trans-Farnesyl diphosphate <=> di-trans,poly-cis-Undecaprenyl diphosphate. trans,trans-Farnesyl diphosphate + 8 Isopentenyl diphosphate <=> di-trans,poly-cis-Undecaprenyl diphosphate + 8 Diphosphate (R06447, EC 2.5.1.31). Catalysed by undecaprenyl diphosphate synthase: BSL84_11020.
- trans,trans-Farnesyl diphosphate <=> (1E,4S,5E,7R)-Germacra-1(10),5-dien-11-ol. trans,trans-Farnesyl diphosphate + H2O <=> (1E,4S,5E,7R)-Germacra-1(10),5-dien-11-ol + Diphosphate (R07647, EC 4.2.3.22). Catalysed by germacradienol/geosmin synthase: BSL84_26640.
- (1E,4S,5E,7R)-Germacra-1(10),5-dien-11-ol <=> Geosmin. (1E,4S,5E,7R)-Germacra-1(10),5-dien-11-ol + H2O <=> Geosmin + Acetone (R09487, EC 4.1.99.16). Catalysed by germacradienol/geosmin synthase: BSL84_26640.
- Acyl-carrier protein + Malonyl-CoA <=> Malonyl-[acyl-carrier protein]. Malonyl-CoA + Acyl-carrier protein <=> CoA + Malonyl-[acyl-carrier protein] (R01626, EC 2.3.1.39). Catalysed by [acyl-carrier-protein] S-malonyltransferase: BSL84_10640, BSL84_20880.
- Ultra-long-chain mono-unsaturated trans-2-enoyl-[acyl-carrier protein] <=> Ultra-long-chain mono-unsaturated acyl-[acyl-carrier protein]. Ultra-long-chain mono-unsaturated acyl-[acyl-carrier protein] + NAD+ <=> Ultra-long-chain mono-unsaturated trans-2-enoyl-[acyl-carrier protein] + NADH + H+ (R13269, EC 1.3.1.118). Catalysed by meromycolic acid enoyl-[acyl-carrier protein] reductase: BSL84_07885, BSL84_20915.
- Ultra-long-chain di-unsaturated trans-2-enoyl-[acyl-carrier protein] <=> Ultra-long-chain di-unsaturated acyl-[acyl-carrier protein]. Ultra-long-chain di-unsaturated acyl-[acyl-carrier protein] + NAD+ <=> Ultra-long-chain di-unsaturated trans-2-enoyl-[acyl-carrier protein] + NADH + H+ (R13273, EC 1.3.1.118). Catalysed by meromycolic acid enoyl-[acyl-carrier protein] reductase: BSL84_07885, BSL84_20915.
- Propanoyl-CoA + Malonyl-CoA <=> 3,5,7,9,11,13,15,17,19-Nonaoxo-henicosanoyl-[acp]. Propanoyl-CoA + 9 Malonyl-CoA + Acyl-carrier protein <=> 3,5,7,9,11,13,15,17,19-Nonaoxo-henicosanoyl-[acp] + 9 CO2 + 9 CoA (R06644, EC 2.3.1.-). Catalysed by minimal PKS ketosynthase (KS/KS alpha): BSL84_24945; minimal PKS chain-length factor (CLF/KS beta): BSL84_24940; minimal PKS acyl carrier protein: BSL84_24935.
- 7,9,12-Decaketide intermediate 4 <=> 7,9,12-Decaketide intermediate 5. 7,9,12-Decaketide intermediate 4 + NADPH + H+ <=> 7,9,12-Decaketide intermediate 5 + NADP+ (R09264, EC 1.1.1.-). Catalysed by ketoreductase: BSL84_24920.
- Acetyl-CoA <=> Malonyl-CoA. ATP + Acetyl-CoA + HCO3- <=> ADP + Orthophosphate + Malonyl-CoA (R00742, EC 6.4.1.2). Catalysed by acetyl-CoA/propionyl-CoA/long-chain acyl-CoA carboxylase, biotin carboxylase, biotin carboxyl carrier protein: BSL84_20850.
- Acetaldehyde <=> Acetate. Acetaldehyde + NAD+ + H2O <=> Acetate + NADH + H+ (R00710, EC 1.2.1.3). Catalysed by aldehyde dehydrogenase (NAD+): BSL84_04130, BSL84_06000, BSL84_07330, BSL84_10360, BSL84_16070, BSL84_20785.
- Acetate <=> Acetyl-CoA. ATP + Acetate + CoA <=> AMP + Diphosphate + Acetyl-CoA (R00235, EC 6.2.1.1). Catalysed by acetyl-CoA synthetase: BSL84_16570, BSL84_26965.
- Propanoyl-CoA + Acetyl-CoA <=> 2-Methylacetoacetyl-CoA. Propanoyl-CoA + Acetyl-CoA <=> CoA + 2-Methylacetoacetyl-CoA (R00927, EC 2.3.1.16). Catalysed by acetyl-CoA acyltransferase: BSL84_10245, BSL84_26120.
- cis-beta-D-Glucosyl-2-hydroxycinnamate <=> cis-2-Hydroxycinnamate. cis-beta-D-Glucosyl-2-hydroxycinnamate + H2O <=> cis-2-Hydroxycinnamate + D-Glucose (R04998, EC 3.2.1.21). Catalysed by beta-glucosidase: BSL84_05150, BSL84_10670; beta-glucosidase: BSL84_12030, BSL84_32960.
- Malonyl-CoA <=> Dodecanoyl-[acyl-carrier protein]. Malonyl-CoA + Acetyl-CoA <=> Dodecanoyl-[acyl-carrier protein] (R11671). Catalysed by 3-oxoacyl-[acyl-carrier protein] reductase: BSL84_05275, BSL84_07890, BSL84_08005, BSL84_08750, BSL84_14020, BSL84_24630, BSL84_27145; [acyl-carrier-protein] S-malonyltransferase: BSL84_10640, BSL84_20880.
- Octaketide bicyclic intermediate <=> (R)-Chiral alcohol. Octaketide bicyclic intermediate + NADPH + H+ <=> (R)-Chiral alcohol + NADP+ (R09309, EC 1.1.1.-). Catalysed by ketoreductase RED2: BSL84_24995.
- (R)-Chiral alcohol <=> (R)-Hemiketal (R09310). Catalysed by ketoreductase RED2: BSL84_24995.
- L-Aspartate <=> Oxaloacetate. L-Aspartate + 2-Oxoglutarate <=> Oxaloacetate + L-Glutamate (R00355, EC 2.6.1.1). Catalysed by aspartate aminotransferase: BSL84_19810; aspartate aminotransferase: BSL84_27775.
- Phosphoenolpyruvate + Glycerone <=> Pyruvate + Glycerone phosphate (R01012, EC 2.7.1.121). Catalysed by phosphoenolpyruvate---glycerone phosphotransferase subunit DhaK: BSL84_01740.
- Glycerone phosphate <=> sn-Glycerol 1-phosphate. sn-Glycerol 1-phosphate + NAD+ <=> Glycerone phosphate + NADH + H+ (R05679, EC 1.1.1.261). Catalysed by glycerol-1-phosphate dehydrogenase [NAD(P)+]: BSL84_28415.
- Glycerone phosphate <=> sn-Glycerol 1-phosphate. sn-Glycerol 1-phosphate + NADP+ <=> Glycerone phosphate + NADPH + H+ (R05680, EC 1.1.1.261). Catalysed by glycerol-1-phosphate dehydrogenase [NAD(P)+]: BSL84_28415.
- Pyruvate <=> Phosphoenolpyruvate. ATP + Pyruvate <=> ADP + Phosphoenolpyruvate (R00200, EC 2.7.1.40). Catalysed by pyruvate kinase: BSL84_08635, BSL84_23205.
- Pyruvate <=> Acetyl-CoA. Pyruvate + CoA + NAD+ <=> Acetyl-CoA + CO2 + NADH + H+ (R00209, EC 1.2.1.104). Catalysed by pyruvate dehydrogenase E1 component: BSL84_09620, BSL84_10575; dihydrolipoyl dehydrogenase: BSL84_09605, BSL84_26360; pyruvate dehydrogenase E2 component (dihydrolipoyllysine-residue acetyltransferase): BSL84_09610.
- Pyruvate <=> Acetyl-CoA. 2 Reduced ferredoxin + Acetyl-CoA + CO2 + 2 H+ <=> 2 Oxidized ferredoxin + Pyruvate + CoA (R01196, EC 1.2.7.11). Catalysed by 2-oxoglutarate/2-oxoacid ferredoxin oxidoreductase subunit alpha: BSL84_19635; 2-oxoglutarate/2-oxoacid ferredoxin oxidoreductase subunit beta: BSL84_19630.
- Oxaloacetate <=> Phosphoenolpyruvate. GTP + Oxaloacetate <=> GDP + Phosphoenolpyruvate + CO2 (R00431, EC 4.1.1.32). Catalysed by phosphoenolpyruvate carboxykinase (GTP): BSL84_21110.
- Oxaloacetate <=> Phosphoenolpyruvate. ITP + Oxaloacetate <=> IDP + Phosphoenolpyruvate + CO2 (R00726, EC 4.1.1.32). Catalysed by phosphoenolpyruvate carboxykinase (GTP): BSL84_21110.
- 4-Coumarate <=> 4-Hydroxystyrene. 4-Coumarate <=> 4-Hydroxystyrene + CO2 (R02952, EC 4.1.1.102). Catalysed by flavin prenyltransferase: BSL84_19355.
- Sinapyl alcohol <=> Syringyl lignin (R03919, EC 1.11.1.21). Catalysed by catalase-peroxidase: BSL84_32810, BSL84_32990.
- Dopamine <=> 3,4-Dihydroxyphenylacetaldehyde. Dopamine + H2O + Oxygen <=> 3,4-Dihydroxyphenylacetaldehyde + Ammonia + Hydrogen peroxide (R04300, EC 1.4.3.4). Catalysed by monoamine oxidase: BSL84_28775.
- L-Tyrosine <=> 3,4-Dihydroxy-L-phenylalanine. L-Tyrosine + Oxygen <=> 3,4-Dihydroxy-L-phenylalanine + H2O (R00731, EC 1.14.18.1). Catalysed by tyrosinase: BSL84_31835, BSL84_31905.
- L-Tyrosine <=> 3-(4-Hydroxyphenyl)pyruvate. L-Tyrosine + 2-Oxoglutarate <=> 3-(4-Hydroxyphenyl)pyruvate + L-Glutamate (R00734, EC 2.6.1.1, 2.6.1.9). Catalysed by aspartate aminotransferase: BSL84_19810; aspartate aminotransferase: BSL84_27775; histidinol-phosphate aminotransferase: BSL84_08110, BSL84_08970, BSL84_18140, BSL84_25420.
- Tyramine <=> Dopamine. Tyramine + Oxygen + NADH + H+ <=> Dopamine + NAD+ + H2O (R02383, EC 1.14.18.1). Catalysed by tyrosinase: BSL84_31835, BSL84_31905.
- Coniferyl alcohol <=> Guaiacyl lignin (R02596, EC 1.11.1.21). Catalysed by catalase-peroxidase: BSL84_32810, BSL84_32990.
- 4-Coumaryl alcohol <=> p-Hydroxyphenyl lignin (R04007, EC 1.11.1.21). Catalysed by catalase-peroxidase: BSL84_32810, BSL84_32990.
- all-trans-Neurosporene <=> beta-Zeacarotene (R04801, EC 5.5.1.19). Catalysed by lycopene beta-cyclase: BSL84_01315.
- Isopentenyl diphosphate + Geranyl diphosphate <=> 2-cis,6-trans-Farnesyl diphosphate. Geranyl diphosphate + Isopentenyl diphosphate <=> 2-cis,6-trans-Farnesyl diphosphate + Diphosphate (R08528, EC 2.5.1.68). Catalysed by short-chain Z-isoprenyl diphosphate synthase: BSL84_21395.
- Dimethylallyl diphosphate <=> tRNA containing 6-isopentenyladenosine. Dimethylallyl diphosphate + tRNA adenine <=> Diphosphate + tRNA containing 6-isopentenyladenosine (R01122, EC 2.5.1.75). Catalysed by tRNA dimethylallyltransferase: BSL84_24800.
- Dimethylallyl diphosphate <=> 1-Hydroxy-2-methyl-2-butenyl 4-diphosphate. Dimethylallyl diphosphate + 2 Oxidized ferredoxin + H2O <=> 1-Hydroxy-2-methyl-2-butenyl 4-diphosphate + 2 Reduced ferredoxin + 2 H+ (R08210, EC 1.17.7.4). Catalysed by 4-hydroxy-3-methylbut-2-en-1-yl diphosphate reductase: BSL84_21595.
- Chorismate <=> 3-[(1-Carboxyvinyl)oxy]benzoate. Chorismate <=> 3-[(1-Carboxyvinyl)oxy]benzoate + H2O (R10666, EC 4.2.1.151). Catalysed by chorismate dehydratase: BSL84_19445.
- 3-[(1-Carboxyvinyl)oxy]benzoate <=> 6-Amino-6-deoxyfutalosine. S-Adenosyl-L-methionine + 3-[(1-Carboxyvinyl)oxy]benzoate + H2O <=> 6-Amino-6-deoxyfutalosine + L-Methionine + HCO3- (R10667, EC 2.5.1.120). Catalysed by aminodeoxyfutalosine synthase: BSL84_19365.
- Dehypoxanthine futalosine <=> Cyclic dehypoxanthine futalosine. Dehypoxanthine futalosine + S-Adenosyl-L-methionine <=> Cyclic dehypoxanthine futalosine + 5'-Deoxyadenosine + L-Methionine (R08588, EC 1.21.98.1). Catalysed by cyclic dehypoxanthinyl futalosine synthase: BSL84_19455.
- Cyclic dehypoxanthine futalosine <=> 1,4-Dihydroxy-6-naphthoate. Cyclic dehypoxanthine futalosine <=> 1,4-Dihydroxy-6-naphthoate + Glycerone (R08589, EC 4.1.99.29). Catalysed by 5,8-dihydroxy-2-naphthoate synthase: BSL84_14820.
- Menaquinone <=> Menaquinol. Menaquinone + H+ + NADH <=> Menaquinol + NAD+ (R02964, EC 1.6.5.2). Catalysed by NAD(P)H dehydrogenase (quinone): BSL84_23975.
- 6-Amino-6-deoxyfutalosine <=> Futalosine. 6-Amino-6-deoxyfutalosine + H2O <=> Futalosine + Ammonia (R10695, EC 3.5.4.40). Catalysed by aminodeoxyfutalosine deaminase: BSL84_24265.
- Futalosine <=> Dehypoxanthine futalosine. Futalosine + H2O <=> Dehypoxanthine futalosine + Hypoxanthine (R08587, EC 3.2.2.26). Catalysed by futalosine hydrolase: BSL84_14815.
- Phylloquinol <=> Phylloquinone. Phylloquinone + NADH + H+ <=> Phylloquinol + NAD+ (R03816, EC 1.6.5.2). Catalysed by NAD(P)H dehydrogenase (quinone): BSL84_23975.
- L-Valine <=> 3-Methyl-2-oxobutanoic acid. L-Valine + Pyruvate <=> 3-Methyl-2-oxobutanoic acid + L-Alanine (R01215, EC 2.6.1.66). Catalysed by alanine-synthesizing transaminase: BSL84_21130.
- L-Valine <=> 3-Methyl-2-oxobutanoic acid. L-Valine + H2O + NAD+ <=> 3-Methyl-2-oxobutanoic acid + Ammonia + NADH + H+ (R01434, EC 1.4.1.23). Catalysed by valine dehydrogenase (NAD+): BSL84_18705.
- 2-Oxoglutarate <=> Succinyl-CoA. 2 Reduced ferredoxin + Succinyl-CoA + CO2 + 2 H+ <=> 2 Oxidized ferredoxin + 2-Oxoglutarate + CoA (R01197, EC 1.2.7.11, 1.2.7.3). Catalysed by 2-oxoglutarate/2-oxoacid ferredoxin oxidoreductase subunit alpha: BSL84_19635; 2-oxoglutarate/2-oxoacid ferredoxin oxidoreductase subunit beta: BSL84_19630.
- 2-Oxoglutarate <=> Succinyl-CoA. 2-Oxoglutarate + CoA + NAD+ <=> Succinyl-CoA + CO2 + NADH + H+ (R08549, EC 1.2.1.105). Catalysed by dihydrolipoyl dehydrogenase: BSL84_09605, BSL84_26360; multifunctional 2-oxoglutarate metabolism enzyme: kgd (BSL84_22660).
- L-Glutamate <=> 2-Oxoglutarate. 2 L-Glutamate + NADP+ <=> L-Glutamine + 2-Oxoglutarate + NADPH + H+ (R00114, EC 1.4.1.13). Catalysed by glutamate synthase (NADPH) large chain: BSL84_08835; glutamate synthase (NADPH) small chain: gltD (BSL84_08830), gltD (BSL84_33055).
- L-Glutamate <=> L-Glutamyl 5-phosphate. ATP + L-Glutamate <=> ADP + L-Glutamyl 5-phosphate (R00239, EC 2.7.2.11). Catalysed by glutamate 5-kinase: BSL84_11270.
- L-Glutamate <=> N-Acetyl-L-glutamate. Acetyl-CoA + L-Glutamate <=> CoA + N-Acetyl-L-glutamate (R00259, EC 2.3.1.1). Catalysed by amino-acid N-acetyltransferase: BSL84_15790; glutamate N-acetyltransferase / amino-acid N-acetyltransferase: BSL84_06735; N-acetylglutamate synthase: BSL84_21850.
- N-Acetyl-L-glutamate <=> N-Acetyl-L-glutamate 5-phosphate. ATP + N-Acetyl-L-glutamate <=> ADP + N-Acetyl-L-glutamate 5-phosphate (R02649, EC 2.7.2.8). Catalysed by acetylglutamate kinase: BSL84_06730.
- L-Glutamate + L-Aspartate 4-semialdehyde <=> 2-Oxoglutarate + L-2,4-Diaminobutanoate (R06977, EC 2.6.1.76). Catalysed by diaminobutyrate-2-oxoglutarate transaminase: BSL84_16205, BSL84_24835, BSL84_29490, BSL84_30155.
- Links L-2,4-Diaminobutanoate and 1,3-Diaminopropane. L-2,4-Diaminobutanoate <=> 1,3-Diaminopropane + CO2 (R07650, EC 4.1.1.86). Catalysed by L-2,4-diaminobutyrate decarboxylase: BSL84_08660, BSL84_11940.
- Uroporphyrinogen I <=> Coproporphyrinogen I. Uroporphyrinogen I <=> Coproporphyrinogen I + 4 CO2 (R04972, EC 4.1.1.37). Catalysed by uroporphyrinogen decarboxylase: BSL84_26145.
- Coproporphyrinogen III <=> Coproporphyrin III. Coproporphyrinogen III + 3 Oxygen <=> Coproporphyrin III + 3 Hydrogen peroxide (R04178, EC 1.3.3.15). Catalysed by protoporphyrinogen/coproporphyrinogen III oxidase: BSL84_26160.
- Protoporphyrin <=> Magnesium protoporphyrin. ATP + Protoporphyrin + Magnesium cation + H2O <=> ADP + Orthophosphate + Magnesium protoporphyrin + 2 H+ (R03877, EC 6.6.1.1). Catalysed by magnesium chelatase subunit D: BSL84_08090.
- Heme <=> Heme O. Heme + H2O + trans,trans-Farnesyl diphosphate <=> Heme O + Diphosphate (R07411, EC 2.5.1.141). Catalysed by heme o synthase: BSL84_08295.
- Heme O <=> Heme A. Heme O + H2O + 2 Acceptor <=> Heme A + 2 Reduced acceptor (R07412, EC 1.17.99.9). Catalysed by heme a synthase: BSL84_08280.
- Heme <=> Biliverdin. Heme + 6 Reduced ferredoxin + 3 Oxygen + 6 H+ <=> Biliverdin + Fe2+ + CO + 6 Oxidized ferredoxin + 3 H2O (R11579, EC 1.14.15.20). Catalysed by heme oxygenase (biliverdin-producing, ferredoxin): BSL84_10080.
- 3-Phospho-D-glycerate <=> 3-Phospho-D-glyceroyl phosphate. ATP + 3-Phospho-D-glycerate <=> ADP + 3-Phospho-D-glyceroyl phosphate (R01512, EC 2.7.2.3). Catalysed by phosphoglycerate kinase: BSL84_08345.
- 3-Phospho-D-glycerate <=> 3-Phosphonooxypyruvate. 3-Phospho-D-glycerate + NAD+ <=> 3-Phosphonooxypyruvate + NADH + H+ (R01513, EC 1.1.1.95). Catalysed by D-3-phosphoglycerate dehydrogenase / 2-oxoglutarate reductase: BSL84_23650.
- L-Serine <=> Pyruvate. L-Serine <=> Pyruvate + Ammonia (R00220, EC 4.3.1.17, 4.3.1.19). Catalysed by L-serine dehydratase: BSL84_23420; threonine dehydratase: BSL84_21055, BSL84_28920.
- L-Serine <=> O-Phospho-L-serine. O-Phospho-L-serine + H2O <=> L-Serine + Orthophosphate (R00582, EC 3.1.3.3). Catalysed by phosphoserine phosphatase: BSL84_07855, BSL84_18050.
- O-Phospho-L-serine <=> 3-Phosphonooxypyruvate. O-Phospho-L-serine + 2-Oxoglutarate <=> 3-Phosphonooxypyruvate + L-Glutamate (R04173, EC 2.6.1.52). Catalysed by phosphoserine aminotransferase: BSL84_14705.
- L-Serine <=> L-Cysteine. L-Serine + Hydrogen sulfide <=> L-Cysteine + H2O (R00891, EC 4.2.1.22). Catalysed by cystathionine beta-synthase: BSL84_13265, BSL84_25425.
- L-Serine <=> L-Cystathionine. L-Serine + L-Homocysteine <=> L-Cystathionine + H2O (R01290, EC 4.2.1.22). Catalysed by cystathionine beta-synthase: BSL84_13265, BSL84_25425.
- L-Cystathionine <=> L-Cysteine. L-Cystathionine + H2O <=> L-Cysteine + Ammonia + 2-Oxobutanoate (R01001, EC 4.4.1.1). Catalysed by cystathionine gamma-lyase: BSL84_18070.
- L-Homocysteine <=> L-Methionine. 5-Methyltetrahydrofolate + L-Homocysteine <=> Tetrahydrofolate + L-Methionine (R00946, EC 2.1.1.13). Catalysed by 5-methyltetrahydrofolate--homocysteine methyltransferase: BSL84_07095.
- 2-(2'-Methylthio)ethylmalic acid <=> 3-(2'-Methylthio)ethylmalic acid (R08620, EC 4.2.1.170). Catalysed by 3-isopropylmalate/(R)-2-methylmalate dehydratase large subunit: BSL84_04800, BSL84_23860.
- 2-Oxo-5-methylthiopentanoic acid <=> Homomethionine. 2-Oxo-5-methylthiopentanoic acid + L-Amino acid <=> Homomethionine + 2-Oxo acid (R08622, EC 2.6.1.-). Catalysed by branched-chain amino acid aminotransferase: BSL84_04810, BSL84_06560, BSL84_23715.
- L-Homocysteine <=> L-Methionine. S-Methyl-L-methionine + L-Homocysteine <=> 2 L-Methionine (R11063, EC 2.1.1.10). Catalysed by homocysteine S-methyltransferase: BSL84_25730.
- D-Glycerate <=> 2-Phospho-D-glycerate. D-Glycerate + ATP <=> 2-Phospho-D-glycerate + ADP (R08572, EC 2.7.1.165). Catalysed by glycerate 2-kinase: BSL84_27810.
- 2-Phospho-D-glycerate <=> Phosphoenolpyruvate. 2-Phospho-D-glycerate <=> Phosphoenolpyruvate + H2O (R00658, EC 4.2.1.11). Catalysed by enolase 1/2/3: BSL84_13340.
- 2-Phospho-D-glycerate <=> 3-Phospho-D-glycerate (R01518, EC 5.4.2.11). Catalysed by 2,3-bisphosphoglycerate-dependent phosphoglycerate mutase: BSL84_15230.
- Ammonia <=> L-Glutamine. L-Glutamine + H2O <=> L-Glutamate + Ammonia (R00256, EC 3.5.1.2, 6.3.5.5). Catalysed by glutaminase: BSL84_19480; carbamoyl-phosphate synthase large subunit: BSL84_06225; carbamoyl-phosphate synthase small subunit: BSL84_06230; phosphoribosylformylglycinamidine synthase subunit PurQ / glutaminase: BSL84_18670.
- L-Proline <=> (S)-1-Pyrroline-5-carboxylate. L-Proline + NAD+ <=> (S)-1-Pyrroline-5-carboxylate + NADH + H+ (R01248, EC 1.5.1.2). Catalysed by pyrroline-5-carboxylate reductase: BSL84_15635.
